AA6 (Toepfer-Lab/C7-maize-syncom): Transport, Outer Membrane
Organism: an organism or community that the file does not name
94 reactions and 20 genes.
The model file names no subsystems; reactions are grouped by the subsystem or pathway that their identifiers have in BiGG, VMH, KEGG or MetaCyc, so a group may be only a fragment of its pathway.

reaction | equation | compartment | EC | gene rule | PMID
2 5 diketo D gluconate transport via diffusion  extracellular to periplasm | 2,5-diketo-D-gluconate [extracellular space] ⇌ 2,5-diketo-D-gluconate [periplasm] | several | - | - | -
3-methylbutanoic acid transport via diffusion (extracellular to periplasm) | 3-Methylbutanoic acid [extracellular space] ⇌ 3-Methylbutanoic acid [periplasm] | several | - | WP_079216106.1 or WP_420809790.1 | -
3OXOADPt LPAREN ex RPAREN | 3-Oxoadipate [extracellular space] ⇌ 3-Oxoadipate [periplasm] | several | - | - | -
Protocatechuate outher membrane transport | 3,4-Dihydroxybenzoate [extracellular space] ⇌ 3,4-Dihydroxybenzoate [periplasm] | several | - | WP_079215489.1 | -
4-Hydroxybenzoate transport (extracellular) | 4-Hydroxybenzoate [extracellular space] ⇌ 4-Hydroxybenzoate [periplasm] | several | - | WP_079216106.1 or WP_420809790.1 | -
D amino valeric acid transport via diffusion  extracellular to periplasm | 5-Aminopentanoate [extracellular space] ⇌ 5-Aminopentanoate [periplasm] | several | - | - | -
6 acetylthiohexanoic acid transport via diffusion  extracellular to periplasm | 6 acetylthiohexanoic acid [extracellular space] → 6 acetylthiohexanoic acid [periplasm] | several | - | - | -
Adenosine transport via diffusion (extracellular to periplasm) | Adenosine [extracellular space] ⇌ Adenosine [periplasm] | several | - | WP_079214188.1 | -
L Alaninylhistidine transport via diffusion  extracellular to periplasm | L alaninylhistidine [extracellular space] ⇌ L alaninylhistidine [periplasm] | several | - | - | -
L Alaninylleucine transport via diffusion  extracellular to periplasm | L alaninylleucine [extracellular space] ⇌ L alaninylleucine [periplasm] | several | - | - | -
L Alaninylthreonine transport via diffusion  extracellular to periplasm | L alaninylthreonine [extracellular space] ⇌ L alaninylthreonine [periplasm] | several | - | - | -
L Alaninyltryptophan transport via diffusion  extracellular to periplasm | L alaninyltryptophan [extracellular space] ⇌ L alaninyltryptophan [periplasm] | several | - | - | -
Ampicilin transport  extracellular | Ampicillin [extracellular space] ⇌ Ampicillin [periplasm] | several | - | - | -
Arsenate transporter (extracellular to periplasm) | Arsenate [extracellular space] ⇌ Arsenate [periplasm] | several | - | WP_079216106.1 or WP_420809790.1 | -
Beta alanyl L alanine transport via diffusion  extracellular to periplasm | Beta alanylL alanine [extracellular space] ⇌ Beta alanylL alanine [periplasm] | several | - | - | -
Beta alanyl beta alanine transport via diffusion  extracellular to periplasm | Beta alanyl beta alanine [extracellular space] ⇌ Beta alanyl beta alanine [periplasm] | several | - | - | -
Beta alanyl L glycine transport via diffusion  extracellular to periplasm | Beta alanylL glycine [extracellular space] ⇌ Beta alanylL glycine [periplasm] | several | - | - | -
L Histidinylglycine transport via diffusion  extracellular to periplasm | Beta alanylL leucine [extracellular space] ⇌ Beta alanylL leucine [periplasm] | several | - | - | -
Beta Alaninamide transport via diffusion  extracellular to periplasm | Beta Alaninamide [extracellular space] ⇌ Beta Alaninamide [periplasm] | several | - | - | -
Benzoate transport via diffusion (extracellular to periplasm) | Benzoate [extracellular space] ⇌ Benzoate [periplasm] | several | - | WP_079216106.1 or WP_420809790.1 | -
L Carnosine transport via diffusion  extracellular to periplasm | L-Carnosine [extracellular space] ⇌ L-Carnosine [periplasm] | several | - | - | -
Catechol transport via diffusion  extracellular to periplasm | Catechol [extracellular space] ⇌ Catechol [periplasm] | several | - | - | -
Cinnamic acid transport  diffusion  extra organism | Trans-Cinnamate [extracellular space] ⇌ Trans-Cinnamate [periplasm] | several | - | - | -
Chloramphenicol transport via TolC system | Chloramphenicol [periplasm] + H+ [periplasm] → Chloramphenicol [extracellular space] + H+ [cytosol] | several | - | (WP_079216945.1 and WP_079217622.1 and WP_079217623.1) or (WP_079216945.1 and WP_079217622.1 and WP_079218422.1) or (WP_079217622.1 and WP_079217623.1 and WP_079217624.1) or (WP_079218088.1 and WP_079218089.1 and WP_175354687.1) | -
Creatine transport via diffusion  extracellular to periplasm | Creatine cytosol [extracellular space] ⇌ Creatine cytosol [periplasm] | several | - | - | -
Cupper transport via ton system  extracellular | Copper [extracellular space] + H+ [periplasm] → Copper [periplasm] + H+ [cytosol] | several | - | WP_079216729.1 and WP_079216825.1 | -
D leucine transport via diffusion  extracellular to periplasm | D Leucine [extracellular space] ⇌ D Leucine [periplasm] | several | - | - | -
D lysine transport via diffusion  extracellular to periplasm | D-Lysine [extracellular space] ⇌ D-Lysine [periplasm] | several | - | - | -
Doxorubicin transport via TolC system | Doxorubicin [periplasm] + H+ [periplasm] → Doxorubicin [extracellular space] + H+ [cytosol] | several | - | (WP_079216945.1 and WP_079217622.1 and WP_079217623.1) or (WP_079216945.1 and WP_079217622.1 and WP_079218422.1) | -
D tyrosine transport via diffusion  extracellular to periplasm | D Tyrosine [extracellular space] ⇌ D Tyrosine [periplasm] | several | - | - | -
D valine transport via diffusion  extracellular to periplasm | D Valine [extracellular space] ⇌ D Valine [periplasm] | several | - | - | -
Ferric-dicitrate transport via ton system (extracellular) | Fe(III)dicitrate [extracellular space] + H+ [periplasm] → Fe(III)dicitrate [periplasm] + H+ [cytosol] | several | - | (WP_079215431.1 and WP_079216099.1 and WP_079216825.1) or (WP_079215431.1 and WP_079216729.1 and WP_079216825.1) or (WP_079216099.1 and WP_079216825.1 and WP_122984528.1) | -
Fe-enterobactin transport via ton system (extracellular) | Fe-enterobactin [extracellular space] + H+ [periplasm] → Fe-enterobactin [periplasm] + H+ [cytosol] | several | - | WP_079216099.1 or (WP_079216099.1 and WP_079216825.1) or (WP_079216729.1 and WP_079216825.1) | -
Fusidic acid transport via TolC system | Fusidic acid [periplasm] + H+ [periplasm] → Fusidic acid [extracellular space] + H+ [cytosol] | several | - | (WP_079216945.1 and WP_079217622.1 and WP_079217623.1) or (WP_079216945.1 and WP_079217622.1 and WP_079218422.1) | -
Gallate outer membrane porin transport | Gallic acid [extracellular space] ⇌ Gallic acid [periplasm] | several | - | - | -
L Glycinylglutamine transport via diffusion  extracellular to periplasm | L glycinylglutamine [extracellular space] ⇌ L glycinylglutamine [periplasm] | several | - | - | -
L Histidinylglycine transport via diffusion  extracellular to periplasm | L glycinylglutamate [extracellular space] ⇌ L glycinylglutamate [periplasm] | several | - | - | -
L Glycinylglycine transport via diffusion  extracellular to periplasm | Glycylglycine [extracellular space] ⇌ Glycylglycine [periplasm] | several | - | - | -
L Glycinylmethionine transport via diffusion  extracellular to periplasm | L Glycinylmethionine [extracellular space] ⇌ L Glycinylmethionine [periplasm] | several | - | - | -
L GlyPhe transport via diffusion  extracellular to periplasm | Glycylphenylalanine [extracellular space] ⇌ Glycylphenylalanine [periplasm] | several | - | - | -
L Glycinylserine transport via diffusion  extracellular to periplasm | L glycinylserine [extracellular space] ⇌ L glycinylserine [periplasm] | several | - | - | -
Guanine transport via diffusion (extracellular to periplasm) | Guanine [extracellular space] ⇌ Guanine [periplasm] | several | - | WP_079214188.1 or WP_079216106.1 or WP_420809790.1 | -
L Histidinylglycine transport via diffusion  extracellular to periplasm | L histidinylglycine [extracellular space] ⇌ L histidinylglycine [periplasm] | several | - | - | -
L Histidinylhistidine transport via diffusion  extracellular to periplasm | L histidinylhistidine [extracellular space] ⇌ L histidinylhistidine [periplasm] | several | - | - | -
4-hydroxyphenylacetate transport via diffusion (extracellular to periplasm) | 4-Hydroxyphenylacetate [extracellular space] ⇌ 4-Hydroxyphenylacetate [periplasm] | several | - | - | -
Heptanoate transport via diffusion  extracellular to periplasm | Heptanoate [extracellular space] → Heptanoate [periplasm] | several | - | - | -
Isobutyrate transport via diffusion (extracellular to periplasm) | Isobutyrate [extracellular space] ⇌ Isobutyrate [periplasm] | several | - | WP_079216106.1 or WP_420809790.1 | -
Indole 3 acetate transport  exterior | Indole 3 acetate [periplasm] ⇌ Indole 3 acetate [extracellular space] | several | - | - | -
Inosine transport via diffusion (extracellular to periplasm) | Inosine [extracellular space] ⇌ Inosine [periplasm] | several | - | WP_079214188.1 | -
Leucylleucine transport via diffusion  extracellular to periplasm | Leucylleucine [extracellular space] ⇌ Leucylleucine [periplasm] | several | - | - | -
Linoleic acid  n C182  transport periplasm | Linoleic acid (all cis C18:2) n-6 [extracellular space] → Linoleic acid (all cis C18:2) n-6 [periplasm] | several | - | - | -
Maltohexaose transport via diffusion (extracellular to periplasm) irreversible | Maltohexaose [extracellular space] → Maltohexaose [periplasm] | several | - | - | -
M xylene  outer membrane porin transport | M-Xylene [extracellular space] ⇌ M-Xylene [periplasm] | several | - | - | -
Nonanoate transport via diffusion  extracellular to periplasm | Nonanoate [extracellular space] → Nonanoate [periplasm] | several | - | - | -
Oxalate:Formate antiporter (extracellular to periplasm) | Oxalate [extracellular space] ⇌ Oxalate [periplasm] | several | - | WP_079216106.1 or WP_420809790.1 | -
Pentasulfonate transport via diffusion  extracellular to periplasm | Pentanesulfonate [extracellular space] ⇌ Pentanesulfonate [periplasm] | several | - | - | -
1  Phenyldecanoic acid transport via diffusion  extracellular to periplasm | 10 Phenyldecanoic acid [extracellular space] → 10 Phenyldecanoic acid [periplasm] | several | - | - | -
7 Phenylheptanoic acid transport via diffusion  extracellular to periplasm | 7 Phenylheptanoic acid [extracellular space] → 7 Phenylheptanoic acid [periplasm] | several | - | - | -
6 Phenylhexanoic transport via diffusion  extracellular to periplasm | 6 Phenylhexanoic acid [extracellular space] → 6 Phenylhexanoic acid [periplasm] | several | - | - | -
Heme ton dependend transport system  extracellular to periplasm | H+ [periplasm] + Protoheme [extracellular space] → H+ [cytosol] + Protoheme [periplasm] | several | - | WP_079216729.1 and WP_079216825.1 and WP_079217286.1 | -
9 Phenylnonanoic acid transport via diffusion  extracellular to periplasm | 9 Phenylnonanoic acid [extracellular space] → 9 Phenylnonanoic acid [periplasm] | several | - | - | -
8 Phenyloctanoic acid transport via diffusion  extracellular to periplasm | 8 Phenyloctanoic acid [extracellular space] → 8 Phenyloctanoic acid [periplasm] | several | - | - | -
5 Phenylvaleric acid transport via diffusion  extracellular to periplasm | 5 phenylvaleric acid [extracellular space] → 5 phenylvaleric acid [periplasm] | several | - | - | -
Pentanoate transport via diffusion (extracellular to periplasm) | Pentanoate [extracellular space] ⇌ Pentanoate [periplasm] | several | - | WP_079216106.1 or WP_420809790.1 | -
6E  Octadec 6 enoic acid transport via facilitated irreversible diffusion  extracellular to periplasm | Petroselaidic acid [extracellular space] → Petroselaidic acid [periplasm] | several | - | - | -
P xylene  outer membrane porin transport | P-methyltoluene [extracellular space] ⇌ P-methyltoluene [periplasm] | several | - | - | -
R 3 Hydroxy acid transport diffusion C100  extracellular to periplasm | 3 hydroxydecanoic acid [periplasm] ⇌ 3 hydroxydecanoic acid [extracellular space] | several | - | - | -
R 3 Hydroxy acid transport diffusion C120  extracellular to periplasm | 3 Hydroxydodecanoic acid [periplasm] ⇌ 3 Hydroxydodecanoic acid [extracellular space] | several | - | - | -
R 3 Hydroxy acid transport diffusion C121d6  extracellular to periplasm | 3 Hydroxydodecanoic 6 en acid [periplasm] ⇌ 3 Hydroxydodecanoic 6 en acid [extracellular space] | several | - | - | -
R 3 Hydroxy acid transport diffusion C121  extracellularperiplasm | 3 Hydroxydodecanoic 5 en acid [periplasm] ⇌ 3 Hydroxydodecanoic 5 en acid [extracellular space] | several | - | - | -
R 3 Hydroxy acid transport diffusion C140  extracellularperiplasm | 3 Hydroxytetradecanoic acid [periplasm] ⇌ 3 Hydroxytetradecanoic acid [extracellular space] | several | - | - | -
R 3 Hydroxy acid transport diffusion C141d5 extracellularperiplasm | 3 hydroxy 5Z tetradecenic acid [periplasm] ⇌ 3 hydroxy 5Z tetradecenic acid [extracellular space] | several | - | - | -
R 3 Hydroxy acid transport diffusion C141  extracellularperiplasm | 3 hydroxy cis myristol 7 en [periplasm] ⇌ 3 hydroxy cis myristol 7 en [extracellular space] | several | - | - | -
R 3 Hydroxy acid transport diffusion C142  extracellularperiplasm | 3 hydroxy 5Z 8Z tetradecedienic acid [periplasm] ⇌ 3 hydroxy 5Z 8Z tetradecedienic acid [extracellular space] | several | - | - | -
R 3 Hydroxy acid transport diffusion C160  extracellularperiplasm | 3 Hydroxyhexadecanoic acid [periplasm] ⇌ 3 Hydroxyhexadecanoic acid [extracellular space] | several | - | - | -
R 3 Hydroxy acid transport diffusion C50  extracellular to periplasm | 3 Hydroxypentanoic acid [periplasm] ⇌ 3 Hydroxypentanoic acid [extracellular space] | several | - | - | -
R 3 Hydroxy acid transport diffusion C60  extracellular to periplasm | 3 hydroxyhexanoic acid [periplasm] ⇌ 3 hydroxyhexanoic acid [extracellular space] | several | - | - | -
R 3 Hydroxy acid transport diffusion C70  extracellular to periplasm | 3 hydroxyheptanoic acid [periplasm] ⇌ 3 hydroxyheptanoic acid [extracellular space] | several | - | - | -
R 3 Hydroxy acid transport diffusion C80  extracellular to periplasm | 3 hydroxyoctanoic acid [periplasm] ⇌ 3 hydroxyoctanoic acid [extracellular space] | several | - | - | -
R 3 Hydroxy acid transport diffusion C90  extracellular to periplasm | 3 hydroxynonanoic acid [periplasm] ⇌ 3 hydroxynonanoic acid [extracellular space] | several | - | - | -
R 3 Hydroxyphenyl acid transport diffusion C100  extracellularperiplasm | 3 Hydroxy 10 phenyldecanoic acid [periplasm] ⇌ 3 Hydroxy 10 phenyldecanoic acid [extracellular space] | several | - | - | -
R 3 Hydroxyphenyl acid transport diffusion C50  extracellularperiplasm | 3 Hydroxy 5 phenylpentanoic acic [periplasm] ⇌ 3 Hydroxy 5 phenylpentanoic acic [extracellular space] | several | - | - | -
R 3 Hydroxyphenyl acid transport diffusion C60  extracellularperiplasm | 3 Hydroxy 6 phenylhexanoic acid [periplasm] ⇌ 3 Hydroxy 6 phenylhexanoic acid [extracellular space] | several | - | - | -
R 3 Hydroxyphenyl acid transport diffusion C90  extracellularperiplasm | 3 Hydroxy 9 phenylnonanoic acid [periplasm] ⇌ 3 Hydroxy 9 phenylnonanoic acid [extracellular space] | several | - | - | -
R 3 Hydroxyacetylthio acid transport diffusion C40  extracellularperiplasm | 3 Hydroxy 4 acetylthiobutanoic acid [periplasm] ⇌ 3 Hydroxy 4 acetylthiobutanoic acid [extracellular space] | several | - | - | -
Salmochelin S4 Fe III transport via ton system extracellular | H+ [periplasm] + Salmochelin-S4-Fe-III [extracellular space] → H+ [cytosol] + Salmochelin-S4-Fe-III [periplasm] | several | - | (WP_079216099.1 and WP_079216825.1) or (WP_079214328.1 and WP_079216099.1 and WP_079216825.1) or (WP_079216099.1 and WP_079216825.1 and WP_237772451.1) | -
Siroheme ton dependend transport system  extracellular to periplasm | H+ [periplasm] + Siroheme [extracellular space] → H+ [cytosol] + Siroheme [periplasm] | several | - | WP_079216729.1 and WP_079216825.1 and WP_079217286.1 | -
Trinitrotoluene transport via diffusion  extracellular to periplasm  irreversible | 2 4 6 Trinitrotoluene [extracellular space] → 2 4 6 Trinitrotoluene [periplasm] | several | - | - | -
Toluene  outer membrane porin transport | Toluene [extracellular space] ⇌ Toluene [periplasm] | several | - | WP_079216106.1 or WP_420809790.1 | -
Tetracycline transport via TolC system | H+ [periplasm] + Tetracycline [periplasm] → H+ [cytosol] + Tetracycline [extracellular space] | several | - | (WP_079216945.1 and WP_079217622.1 and WP_079217623.1) or (WP_079216945.1 and WP_079217622.1 and WP_079218422.1) or (WP_079217622.1 and WP_079217623.1 and WP_079217624.1) or (WP_079218088.1 and WP_079218089.1 and WP_175354687.1) | -
Uridine transport via diffusion (extracellular to periplasm) | Uridine [extracellular space] ⇌ Uridine [periplasm] | several | - | WP_079214188.1 | -
Vanillate transport via diffusion  extracellular to periplasm | Vanillate [extracellular space] ⇌ Vanillate [periplasm] | several | - | - | -
Novobiocin transport via diffusion (extracellular to periplasm) | Novobiocin [extracellular space] ⇌ Novobiocin [periplasm] | several | - | none (spontaneous) | -
Novobiocin transport via TolC system | H+ [periplasm] + Novobiocin [periplasm] → H+ [cytosol] + Novobiocin [extracellular space] | several | - | (WP_079216945.1 and WP_079217622.1 and WP_079217623.1) or (WP_079216945.1 and WP_079217622.1 and WP_079218422.1) | -